Fatty acid synthesis in Arcobacter butzleri 7h1h
Subsystem of AGORA2 Arcobacter butzleri 7h1h, a genome-scale metabolic model of Arcobacter butzleri 7h1h, version 2.01. It holds 107 reactions and 8 genes.

reaction | equation | compartment | EC | gene rule | PMID
ACOAD3rev: acyl-CoA dehydrogenase (octanoyl-CoA), reversed | H+ + NADH + trans-Oct-2-enoyl-CoA → NAD+ + Octanoyl-CoA (n-C8:0CoA) | cytosol | 1.3.8.7, 1.3.8.8 | A7H1H_RS05155 | -
ACOAD4rev: acyl-CoA dehydrogenase (decanoyl-CoA), reversed | trans-Dec-2-enoyl-CoA + H+ + NADH → Decanoyl-CoA (n-C10:0CoA) + NAD+ | cytosol | 1.3.8.7, 1.3.8.8 | A7H1H_RS05155 | -
ACOAD5rev: acyl-CoA dehydrogenase (dodecanoyl-CoA), reversed | trans-Dodec-2-enoyl-CoA + H+ + NADH → Dodecanoyl-CoA (n-C12:0CoA) + NAD+ | cytosol | 1.3.8.7, 1.3.8.8 | A7H1H_RS05155 | -
ACOAD6rev: acyl-CoA dehydrogenase (tetradecanoyl-CoA), reversed | H+ + NADH + trans-Tetradec-2-enoyl-CoA → NAD+ + Tetradecanoyl-CoA (n-C14:0CoA) | cytosol | 1.3.8.7, 1.3.8.8 | A7H1H_RS05155 | -
ACOAD7i: acyl-CoA dehydrogenase (hexadecanoyl-CoA), irreversible | H+ + trans-Hexadec-2-enoyl-CoA + NADH → NAD+ + Palmitoyl-CoA (n-C16:0CoA) | cytosol | 1.3.8.7, 1.3.8.8 | A7H1H_RS05155 | -
EAR100x: enoyl-[acyl-carrier-protein] reductase (NADH) (n-C10:0) | H+ + NADH + trans-Dec-2-enoyl-[acyl-carrier protein] → Decanoyl-ACP (n-C10:0ACP) + NAD+ | cytosol | 1.3.1.9 | A7H1H_RS10125 | -
3OAS120: 3-oxoacyl-[acyl-carrier-protein] synthase (n-C12:0) | Decanoyl-ACP (n-C10:0ACP) + H+ + Malonyl-[acyl-carrier protein] → 3-Oxododecanoyl-[acyl-carrier protein] + acyl carrier protein + CO2 | cytosol | 2.3.1.41 | A7H1H_RS01460 and A7H1H_RS09765 | -
3OAR120: 3-oxoacyl-[acyl-carrier-protein] reductase (n-C12:0) | 3-Oxododecanoyl-[acyl-carrier protein] + H+ + NADPH ⇌ (R)-3-Hydroxydodecanoyl-[acyl-carrier protein] + NADP+ | cytosol | 1.1.1.100 | A7H1H_RS04325 or A7H1H_RS10770 or A7H1H_RS09775 | -
FAS140ACPrev: Fatty-acyl-ACP synthase (n-C14:0ACP), reversed | acyl carrier protein + CO2 + H2O + Myristoyl-ACP (n-C14:0ACP) + 2 NADP+ → Dodecanoyl-ACP (n-C12:0ACP) + 3 H+ + Malonyl-[acyl-carrier protein] + 2 NADPH | cytosol | - | - | -
3OAS140: 3-oxoacyl-[acyl-carrier-protein] synthase (n-C14:0) | Dodecanoyl-ACP (n-C12:0ACP) + H+ + Malonyl-[acyl-carrier protein] → 3-Oxotetradecanoyl-[acyl-carrier protein] + acyl carrier protein + CO2 | cytosol | 2.3.1.41 | A7H1H_RS09765 and A7H1H_RS01460 | -
3OAR140: 3-oxoacyl-[acyl-carrier-protein] reductase (n-C14:0) | 3-Oxotetradecanoyl-[acyl-carrier protein] + H+ + NADPH ⇌ (R)-3-Hydroxytetradecanoyl-[acyl-carrier protein] + NADP+ | cytosol | 1.1.1.100 | A7H1H_RS04325 or A7H1H_RS09775 or A7H1H_RS10770 | -
3OAS100: 3-oxoacyl-[acyl-carrier-protein] synthase (n-C10:0) | H+ + Malonyl-[acyl-carrier protein] + Octanoyl-ACP (n-C8:0ACP) → 3-Oxodecanoyl-[acyl-carrier protein] + acyl carrier protein + CO2 | cytosol | 2.3.1.41 | A7H1H_RS09765 and A7H1H_RS01460 | -
3OAR100: 3-oxoacyl-[acyl-carrier-protein] reductase (n-C10:0) | 3-Oxodecanoyl-[acyl-carrier protein] + H+ + NADPH ⇌ (R)-3-Hydroxydecanoyl-[acyl-carrier protein] + NADP+ | cytosol | 1.1.1.100 | A7H1H_RS10770 or A7H1H_RS09775 or A7H1H_RS04325 | -
3OAS10M11: 10-methyl-undecanoyl-ACPmalonyl-[acyl-carrier-protein] C-acyltransferase (decarboxylating) | 10-methyl-undecanoyl-ACP + H+ + Malonyl-[acyl-carrier protein] → 12-methyl-3-oxo-tridecanoyl-ACP + acyl carrier protein + CO2 | cytosol | 2.3.1.41 | A7H1H_RS09765 and A7H1H_RS01460 | -
3OAR12M13: 12-methyl-3-oxo-tridecanoyl-ACPNADP+ oxidoreductase | 12-methyl-3-oxo-tridecanoyl-ACP + H+ + NADPH ⇌ 12-methyl-3-hydroxy-tridecanoyl-ACP + NADP+ | cytosol | 1.1.1.100 | A7H1H_RS04325 or A7H1H_RS10770 or A7H1H_RS09775 | -
3OAS10M12: 10-methyl-dodecanoyl-ACPmalonyl-[acyl-carrier-protein] C-acyltransferase (decarboxylating) | 10-methyl-dodecanoyl-ACP + H+ + Malonyl-[acyl-carrier protein] → 12-methyl-3-oxo-tetra-decanoyl-ACP + acyl carrier protein + CO2 | cytosol | 2.3.1.41 | A7H1H_RS01460 and A7H1H_RS09765 | -
3OAR12M14: 12-methyl-3-oxo-tetra-decanoyl-ACPNADP+ oxidoreductase | 12-methyl-3-oxo-tetra-decanoyl-ACP + H+ + NADPH ⇌ 12-methyl-3-hydroxy-tetra-decanoyl-ACP + NADP+ | cytosol | 1.1.1.100 | A7H1H_RS04325 or A7H1H_RS09775 or A7H1H_RS10770 | -
3HAD12M14: 12-methyl-3-hydroxy-tetra-decanoyl-ACP hydro-lyase | 12-methyl-3-hydroxy-tetra-decanoyl-ACP → 12-methyl-trans-tetra-dec-2-enoyl-ACP + H2O | cytosol | 4.2.1.59 | - | -
EAR12M14x: 12-methyl-trans-tetra-dec-2-enoyl-ACPNAD+ oxidoreductase (A-specific) | 12-methyl-trans-tetra-dec-2-enoyl-ACP + H+ + NADH → 12-methyl-tetra-decanoyl-ACP + NAD+ | cytosol | 1.3.1.9 | A7H1H_RS10125 | -
3OAS12M14: 12-methyl-tetra-decanoyl-ACPmalonyl-[acyl-carrier-protein] C-acyltransferase (decarboxylating) | 12-methyl-tetra-decanoyl-ACP + H+ + Malonyl-[acyl-carrier protein] → 14-methyl-3-oxo-hexa-decanoyl-ACP + acyl carrier protein + CO2 | cytosol | 2.3.1.41 | A7H1H_RS09765 and A7H1H_RS01460 | -
3OAR14M16: 14-methyl-3-oxo-hexa-decanoyl-ACPNADP+ oxidoreductase | 14-methyl-3-oxo-hexa-decanoyl-ACP + H+ + NADPH ⇌ 14-methyl-3-hydroxy-hexa-decanoyl-ACP + NADP+ | cytosol | 1.1.1.100 | A7H1H_RS04325 or A7H1H_RS10770 or A7H1H_RS09775 | -
3HAD14M16: 14-methyl-3-hydroxy-hexa-decanoyl-ACP hydro-lyase | 14-methyl-3-hydroxy-hexa-decanoyl-ACP → 14-methyl-trans-hexa-dec-2-enoyl-ACP + H2O | cytosol | 4.2.1.59 | - | -
EAR14M16x: 14-methyl-trans-hexa-dec-2-enoyl-ACPNAD+ oxidoreductase (A-specific) | 14-methyl-trans-hexa-dec-2-enoyl-ACP + H+ + NADH → 14-methyl-hexa-decanoyl-ACP + NAD+ | cytosol | 1.3.1.9 | A7H1H_RS10125 | -
3OAS11M12: 11-methyl-dodecanoyl-ACPmalonyl-[acyl-carrier-protein] C-acyltransferase (decarboxylating) | 11-methyl-dodecanoyl-ACP + H+ + Malonyl-[acyl-carrier protein] → 13-methyl-3-oxo-tetra-decanoyl-ACP + acyl carrier protein + CO2 | cytosol | 2.3.1.41 | A7H1H_RS09765 and A7H1H_RS01460 | -
3OAR13M14: 13-methyl-3-oxo-tetra-decanoyl-ACPNADP+ oxidoreductase | 13-methyl-3-oxo-tetra-decanoyl-ACP + H+ + NADPH ⇌ 13-methyl-3-hydroxy-tetra-decanoyl-ACP + NADP+ | cytosol | 1.1.1.100 | A7H1H_RS09775 or A7H1H_RS10770 or A7H1H_RS04325 | -
3HAD13M14: 13-methyl-3-hydroxy-tetra-decanoyl-ACP hydro-lyase | 13-methyl-3-hydroxy-tetra-decanoyl-ACP → 13-methyl-trans-tetra-dec-2-enoyl-ACP + H2O | cytosol | 4.2.1.59 | - | -
EAR13M14x: 13-methyl-trans-tetra-dec-2-enoyl-ACPNAD+ oxidoreductase (A-specific) | 13-methyl-trans-tetra-dec-2-enoyl-ACP + H+ + NADH → 13-methyl-tetra-decanoyl-ACP + NAD+ | cytosol | 1.3.1.9 | A7H1H_RS10125 | -
3OAS13M14: 13-methyl-tetra-decanoyl-ACPmalonyl-[acyl-carrier-protein] C-acyltransferase (decarboxylating) | 13-methyl-tetra-decanoyl-ACP + H+ + Malonyl-[acyl-carrier protein] → 15-methyl-3-oxo-hexa-decanoyl-ACP + acyl carrier protein + CO2 | cytosol | 2.3.1.41 | A7H1H_RS09765 and A7H1H_RS01460 | -
3OAR15M16: 15-methyl-3-oxo-hexa-decanoyl-ACPNADP+ oxidoreductase | 15-methyl-3-oxo-hexa-decanoyl-ACP + H+ + NADPH ⇌ 15-methyl-3-hydroxy-hexa-decanoyl-ACP + NADP+ | cytosol | 1.1.1.100 | A7H1H_RS04325 or A7H1H_RS10770 or A7H1H_RS09775 | -
3HAD15M16: 15-methyl-3-hydroxy-hexa-decanoyl-ACP hydro-lyase | 15-methyl-3-hydroxy-hexa-decanoyl-ACP → 15-methyl-trans-hexa-dec-2-enoyl-ACP + H2O | cytosol | 4.2.1.59 | - | -
EAR15M16x: 15-methyl-trans-hexa-dec-2-enoyl-ACPNAD+ oxidoreductase (A-specific) | 15-methyl-trans-hexa-dec-2-enoyl-ACP + H+ + NADH → 15-methyl-hexa-decanoyl-ACP + NAD+ | cytosol | 1.3.1.9 | A7H1H_RS10125 | -
3OAS12M13: 12-methyl-tridecanoyl-ACPmalonyl-[acyl-carrier-protein] C-acyltransferase (decarboxylating) | 12-methyl-tridecanoyl-ACP + H+ + Malonyl-[acyl-carrier protein] → 14-methyl-3-oxo-pentadecanoyl-ACP + acyl carrier protein + CO2 | cytosol | 2.3.1.41 | A7H1H_RS09765 and A7H1H_RS01460 | -
3OAR14M15: 14-methyl-3-oxo-pentadecanoyl-ACPNADP+ oxidoreductase | 14-methyl-3-oxo-pentadecanoyl-ACP + H+ + NADPH ⇌ 14-methyl-3-hydroxy-pentadecanoyl-ACP + NADP+ | cytosol | 1.1.1.100 | A7H1H_RS09775 or A7H1H_RS10770 or A7H1H_RS04325 | -
3OAS160: 3-oxoacyl-[acyl-carrier-protein] synthase (n-C16:0) | H+ + Malonyl-[acyl-carrier protein] + Myristoyl-ACP (n-C14:0ACP) → 3-Oxohexadecanoyl-[acyl-carrier protein] + acyl carrier protein + CO2 | cytosol | 2.3.1.41 | A7H1H_RS01460 and A7H1H_RS09765 | -
3OAR160: 3-oxoacyl-[acyl-carrier-protein] reductase (n-C16:0) | 3-Oxohexadecanoyl-[acyl-carrier protein] + H+ + NADPH ⇌ R-3-hydroxypalmitoyl-[acyl-carrier protein] + NADP+ | cytosol | 1.1.1.100 | A7H1H_RS04325 or A7H1H_RS09775 or A7H1H_RS10770 | -
3OAS180: 3-oxoacyl-[acyl-carrier-protein] synthase (n-C18:0) | H+ + Malonyl-[acyl-carrier protein] + Palmitoyl-ACP (n-C16:0ACP) → 3-Oxooctadecanoyl-[acyl-carrier protein] + acyl carrier protein + CO2 | cytosol | 2.3.1.41 | A7H1H_RS09765 and A7H1H_RS01460 | -
3OAR180: 3-oxoacyl-[acyl-carrier-protein] reductase (n-C18:0) | 3-Oxooctadecanoyl-[acyl-carrier protein] + H+ + NADPH ⇌ (R)-3-Hydroxyoctadecanoyl-[acyl-carrier protein] + NADP+ | cytosol | 1.1.1.100 | A7H1H_RS04325 or A7H1H_RS10770 or A7H1H_RS09775 | -
3OAS2M3: 2-methylpropionyl-ACPmalonyl-[acyl-carrier-protein] C-acyltransferase (decarboxylating) | 2-methylpropionyl-ACP,isobutyryl-ACP + H+ + Malonyl-[acyl-carrier protein] → 4-methyl-3-oxo-pentanoyl-ACP + acyl carrier protein + CO2 | cytosol | 2.3.1.41 | A7H1H_RS09765 and A7H1H_RS01460 | -
3OAR4M5: 4-methyl-3-oxo-pentanoyl-ACPNADP+ oxidoreductase | 4-methyl-3-oxo-pentanoyl-ACP + H+ + NADPH ⇌ 4-methyl-3-hydroxy-pentanoyl-ACP + NADP+ | cytosol | 1.1.1.100 | A7H1H_RS09775 or A7H1H_RS10770 or A7H1H_RS04325 | -
3OAS3M4: 3-methylbutanoyl-ACPmalonyl-[acyl-carrier-protein] C-acyltransferase (decarboxylating) | 3-methylbutanoyl-ACP,isovaleryl-ACP + H+ + Malonyl-[acyl-carrier protein] → 5-methyl-3-oxo-hexanoyl-ACP + acyl carrier protein + CO2 | cytosol | 2.3.1.41 | A7H1H_RS01460 and A7H1H_RS09765 | -
3OAR5M6: 5-methyl-3-oxo-hexanoyl-ACPNADP+ oxidoreductase | 5-methyl-3-oxo-hexanoyl-ACP + H+ + NADPH ⇌ 5-methyl-3-hydroxy-hexanoyl-ACP + NADP+ | cytosol | 1.1.1.100 | A7H1H_RS10770 or A7H1H_RS09775 or A7H1H_RS04325 | -
3HAD5M6: 5-methyl-3-hydroxy-hexanoyl-ACP hydro-lyase | 5-methyl-3-hydroxy-hexanoyl-ACP → 5-methyl-trans-hex-2-enoyl-ACP + H2O | cytosol | 4.2.1.59 | - | -
EAR5M6x: 5-methyl-trans-hex-2-enoyl-ACPNAD+ oxidoreductase (A-specific) | 5-methyl-trans-hex-2-enoyl-ACP + H+ + NADH → 5-methyl-hexanoyl-ACP + NAD+ | cytosol | 1.3.1.9 | A7H1H_RS10125 | -
3OAS5M6: 5-methyl-hexanoyl-ACPmalonyl-[acyl-carrier-protein] C-acyltransferase (decarboxylating) | 5-methyl-hexanoyl-ACP + H+ + Malonyl-[acyl-carrier protein] → 7-methyl-3-oxo-octanoyl-ACP + acyl carrier protein + CO2 | cytosol | 2.3.1.41 | A7H1H_RS09765 and A7H1H_RS01460 | -
3OAR7M8: 7-methyl-3-oxo-octanoyl-ACPNADP+ oxidoreductase | 7-methyl-3-oxo-octanoyl-ACP + H+ + NADPH ⇌ 7-methyl-3-hydroxy-octanoyl-ACP + NADP+ | cytosol | 1.1.1.100 | A7H1H_RS04325 or A7H1H_RS09775 or A7H1H_RS10770 | -
3HAD7M8: 7-methyl-3-hydroxy-octanoyl-ACP hydro-lyase | 7-methyl-3-hydroxy-octanoyl-ACP → 7-methyl-trans-oct-2-enoyl-ACP + H2O | cytosol | 4.2.1.59 | - | -
EAR7M8x: 7-methyl-trans-oct-2-enoyl-ACPNAD+ oxidoreductase (A-specific) | 7-methyl-trans-oct-2-enoyl-ACP + H+ + NADH → 7-methyl-octanoyl-ACP + NAD+ | cytosol | 1.3.1.9 | A7H1H_RS10125 | -
3OAS7M8: 7-methyl-octanoyl-ACPmalonyl-[acyl-carrier-protein] C-acyltransferase (decarboxylating) | 7-methyl-octanoyl-ACP + H+ + Malonyl-[acyl-carrier protein] → 9-methyl-3-oxo-decanoyl-ACP + acyl carrier protein + CO2 | cytosol | 2.3.1.41 | A7H1H_RS01460 and A7H1H_RS09765 | -
3OAR9M10: 9-methyl-3-oxo-decanoyl-ACPNADP+ oxidoreductase | 9-methyl-3-oxo-decanoyl-ACP + H+ + NADPH ⇌ 9-methyl-3-hydroxy-decanoyl-ACP + NADP+ | cytosol | 1.1.1.100 | A7H1H_RS04325 or A7H1H_RS09775 or A7H1H_RS10770 | -
3HAD9M10: 9-methyl-3-hydroxy-decanoyl-ACP hydro-lyase | 9-methyl-3-hydroxy-decanoyl-ACP → 9-methyl-trans-dec-2-enoyl-ACP + H2O | cytosol | 4.2.1.59 | - | -
EAR9M10x: 9-methyl-trans-dec-2-enoyl-ACPNAD+ oxidoreductase (A-specific) | 9-methyl-trans-dec-2-enoyl-ACP + H+ + NADH → 9-methyl-decanoyl-ACP + NAD+ | cytosol | 1.3.1.9 | A7H1H_RS10125 | -
3OAS9M10: 9-methyl-decanoyl-ACPmalonyl-[acyl-carrier-protein] C-acyltransferase (decarboxylating) | 9-methyl-decanoyl-ACP + H+ + Malonyl-[acyl-carrier protein] → 11-methyl-3-oxo-dodecanoyl-ACP + acyl carrier protein + CO2 | cytosol | 2.3.1.41 | A7H1H_RS01460 and A7H1H_RS09765 | -
3OAR11M12: 11-methyl-3-oxo-dodecanoyl-ACPNADP+ oxidoreductase | 11-methyl-3-oxo-dodecanoyl-ACP + H+ + NADPH ⇌ 11-methyl-3-hydroxy-dodecanoyl-ACP + NADP+ | cytosol | 1.1.1.100 | A7H1H_RS04325 or A7H1H_RS09775 or A7H1H_RS10770 | -
3HAD11M12: 11-methyl-3-hydroxy-dodecanoyl-ACP hydro-lyase | 11-methyl-3-hydroxy-dodecanoyl-ACP → 11-methyl-trans-dodec-2-enoyl-ACP + H2O | cytosol | 4.2.1.59 | - | -
EAR11M12x: 11-methyl-trans-dodec-2-enoyl-ACPNAD+ oxidoreductase (A-specific) | 11-methyl-trans-dodec-2-enoyl-ACP + H+ + NADH → 11-methyl-dodecanoyl-ACP + NAD+ | cytosol | 1.3.1.9 | A7H1H_RS10125 | -
3OAS4M3O6: 4-methyl-3-oxo-hexanoyl-ACPmalonyl-[acyl-carrier-protein] C-acyltransferase (decarboxylating) | 2-methylbutanoyl-ACP,2-methylbutyryl-ACP + H+ + Malonyl-[acyl-carrier protein] → 4-methyl-3-oxo-hexanoyl-ACP + acyl carrier protein + CO2 | cytosol | 2.3.1.41 | A7H1H_RS09765 and A7H1H_RS01460 | -
3OAR4M6: 4-methyl-3-oxo-hexanoyl-ACPNADP+ oxidoreductase | 4-methyl-3-oxo-hexanoyl-ACP + H+ + NADPH ⇌ 4-methyl-3-hydroxy-hexanoyl-ACP + NADP+ | cytosol | 1.1.1.100 | A7H1H_RS04325 or A7H1H_RS09775 or A7H1H_RS10770 | -
3HAD4M6: 4-methyl-3-hydroxy-hexanoyl-ACP hydro-lyase | 4-methyl-3-hydroxy-hexanoyl-ACP → 4-methyl-trans-hex-2-enoyl-ACP + H2O | cytosol | 4.2.1.59 | - | -
EAR4M6x: 4-methyl-trans-hex-2-enoyl-ACPNAD+ oxidoreductase (A-specific) | 4-methyl-trans-hex-2-enoyl-ACP + H+ + NADH → 4-methyl-hexanoyl-ACP + NAD+ | cytosol | 1.3.1.9 | A7H1H_RS10125 | -
3OAS4M6: 4-methyl-hexanoyl-ACPmalonyl-[acyl-carrier-protein] C-acyltransferase (decarboxylating) | 4-methyl-hexanoyl-ACP + H+ + Malonyl-[acyl-carrier protein] → 6-methyl-3-oxo-octanoyl-ACP + acyl carrier protein + CO2 | cytosol | 2.3.1.41 | A7H1H_RS01460 and A7H1H_RS09765 | -
3OAR6M8: 6-methyl-3-oxo-octanoyl-ACPNADP+ oxidoreductase | 6-methyl-3-oxo-octanoyl-ACP + H+ + NADPH ⇌ 6-methyl-3-hydroxy-octanoyl-ACP + NADP+ | cytosol | 1.1.1.100 | A7H1H_RS04325 or A7H1H_RS10770 or A7H1H_RS09775 | -
3HAD6M8: 6-methyl-3-hydroxy-octanoyl-ACP hydro-lyase | 6-methyl-3-hydroxy-octanoyl-ACP → 6-methyl-trans-oct-2-enoyl-ACP + H2O | cytosol | 4.2.1.59 | - | -
EAR6M8x: 6-methyl-trans-oct-2-enoyl-ACPNAD+ oxidoreductase (A-specific) | 6-methyl-trans-oct-2-enoyl-ACP + H+ + NADH → 6-methyl-octanoyl-ACP + NAD+ | cytosol | 1.3.1.9 | A7H1H_RS10125 | -
3OAS6M8: 6-methyl-octanoyl-ACPmalonyl-[acyl-carrier-protein] C-acyltransferase (decarboxylating) | 6-methyl-octanoyl-ACP + H+ + Malonyl-[acyl-carrier protein] → 8-methyl-3-oxo-decanoyl-ACP + acyl carrier protein + CO2 | cytosol | 2.3.1.41 | A7H1H_RS09765 and A7H1H_RS01460 | -
3OAR8M10: 8-methyl-3-oxo-decanoyl-ACPNADP+ oxidoreductase | 8-methyl-3-oxo-decanoyl-ACP + H+ + NADPH ⇌ 8-methyl-3-hydroxy-decanoyl-ACP + NADP+ | cytosol | 1.1.1.100 | A7H1H_RS10770 or A7H1H_RS09775 or A7H1H_RS04325 | -
3HAD8M10: 8-methyl-3-hydroxy-decanoyl-ACP hydro-lyase | 8-methyl-3-hydroxy-decanoyl-ACP → 8-methyl-trans-dec-2-enoyl-ACP + H2O | cytosol | 4.2.1.59 | - | -
EAR8M10x: 8-methyl-trans-dec-2-enoyl-ACPNAD+ oxidoreductase (A-specific) | 8-methyl-trans-dec-2-enoyl-ACP + H+ + NADH → 8-methyl-decanoyl-ACP + NAD+ | cytosol | 1.3.1.9 | A7H1H_RS10125 | -
3OAS8M10: 8-methyl-decanoyl-ACPmalonyl-[acyl-carrier-protein] C-acyltransferase (decarboxylating) | 8-methyl-decanoyl-ACP + H+ + Malonyl-[acyl-carrier protein] → 10-methyl-3-oxo-dodecanoyl-ACP + acyl carrier protein + CO2 | cytosol | 2.3.1.41 | A7H1H_RS09765 and A7H1H_RS01460 | -
3OAR10M12: 10-methyl-3-oxo-dodecanoyl-ACPNADP+ oxidoreductase | 10-methyl-3-oxo-dodecanoyl-ACP + H+ + NADPH ⇌ 10-methyl-3-hydroxy-dodecanoyl-ACP + NADP+ | cytosol | 1.1.1.100 | A7H1H_RS04325 or A7H1H_RS09775 or A7H1H_RS10770 | -
3HAD10M12: 10-methyl-3-hydroxy-dodecanoyl-ACP hydro-lyase | 10-methyl-3-hydroxy-dodecanoyl-ACP → 10-methyl-trans-dodec-2-enoyl-ACP + H2O | cytosol | 4.2.1.59 | - | -
EAR10M12x: 10-methyl-trans-dodec-2-enoyl-ACPNAD+ oxidoreductase (A-specific) | 10-methyl-trans-dodec-2-enoyl-ACP + H+ + NADH → 10-methyl-dodecanoyl-ACP + NAD+ | cytosol | 1.3.1.9 | A7H1H_RS10125 | -
3OAS4M5: 4-methyl-pentanoyl-ACPmalonyl-[acyl-carrier-protein] C-acyltransferase (decarboxylating) | 4-methyl-pentanoyl-ACP + H+ + Malonyl-[acyl-carrier protein] → 6-methyl-3-oxo-heptanoyl-ACP + acyl carrier protein + CO2 | cytosol | 2.3.1.41 | A7H1H_RS09765 and A7H1H_RS01460 | -
3OAR6M7: 6-methyl-3-oxo-heptanoyl-ACPNADP+ oxidoreductase | 6-methyl-3-oxo-heptanoyl-ACP + H+ + NADPH ⇌ 6-methyl-3-hydroxy-heptanoyl-ACP + NADP+ | cytosol | 1.1.1.100 | A7H1H_RS04325 or A7H1H_RS09775 or A7H1H_RS10770 | -
3OAS60: 3-oxoacyl-[acyl-carrier-protein] synthase (n-C6:0) | Butyryl-ACP (n-C4:0ACP) + H+ + Malonyl-[acyl-carrier protein] → 3-Oxohexanoyl-[acyl-carrier protein] + acyl carrier protein + CO2 | cytosol | 2.3.1.41 | A7H1H_RS01460 and A7H1H_RS09765 | -
3OAR60: 3-oxoacyl-[acyl-carrier-protein] reductase (n-C6:0) | 3-Oxohexanoyl-[acyl-carrier protein] + H+ + NADPH ⇌ (R)-3-Hydroxyhexanoyl-[acyl-carrier protein] + NADP+ | cytosol | 1.1.1.100 | A7H1H_RS10770 or A7H1H_RS09775 or A7H1H_RS04325 | -
3OAS6M7: 6-methyl-heptanoyl-ACPmalonyl-[acyl-carrier-protein] C-acyltransferase (decarboxylating) | 6-methyl-heptanoyl-ACP + H+ + Malonyl-[acyl-carrier protein] → 8-methyl-3-oxo-nonanoyl-ACP + acyl carrier protein + CO2 | cytosol | 2.3.1.41 | A7H1H_RS09765 and A7H1H_RS01460 | -
3OAR8M9: 8-methyl-3-oxo-nonanoyl-ACPNADP+ oxidoreductase | 8-methyl-3-oxo-nonanoyl-ACP + H+ + NADPH ⇌ 8-methyl-3-hydroxy-nonanoyl-ACP + NADP+ | cytosol | 1.1.1.100 | A7H1H_RS04325 or A7H1H_RS09775 or A7H1H_RS10770 | -
3OAS80: 3-oxoacyl-[acyl-carrier-protein] synthase (n-C8:0) | H+ + Hexanoyl-ACP (n-C6:0ACP) + Malonyl-[acyl-carrier protein] → 3-Oxooctanoyl-[acyl-carrier protein] + acyl carrier protein + CO2 | cytosol | 2.3.1.41 | A7H1H_RS01460 and A7H1H_RS09765 | -
3OAR80: 3-oxoacyl-[acyl-carrier-protein] reductase (n-C8:0) | 3-Oxooctanoyl-[acyl-carrier protein] + H+ + NADPH ⇌ (R)-3-Hydroxyoctanoyl-[acyl-carrier protein] + NADP+ | cytosol | 1.1.1.100 | A7H1H_RS10770 or A7H1H_RS09775 or A7H1H_RS04325 | -
3OAS8M9: 8-methyl-nonanoyl-ACPmalonyl-[acyl-carrier-protein] C-acyltransferase (decarboxylating) | 8-methyl-nonanoyl-ACP + H+ + Malonyl-[acyl-carrier protein] → 10-methyl-3-oxo-undecanoyl-ACP + acyl carrier protein + CO2 | cytosol | 2.3.1.41 | A7H1H_RS01460 and A7H1H_RS09765 | -
3OAR10M11: 10-methyl-3-oxo-undecanoyl-ACPNADP+ oxidoreductase | 10-methyl-3-oxo-undecanoyl-ACP + H+ + NADPH ⇌ 10-methyl-3-hydroxy-undecanoyl-ACP + NADP+ | cytosol | 1.1.1.100 | A7H1H_RS10770 or A7H1H_RS09775 or A7H1H_RS04325 | -
KAS14: beta-ketoacyl-ACP synthase | Acetyl-ACP + H+ + Malonyl-[acyl-carrier protein] → acyl carrier protein + Acetoacetyl-ACP + CO2 | cytosol | 2.3.1.41 | A7H1H_RS09765 and A7H1H_RS01460 | -
3OAR40: 3-oxoacyl-[acyl-carrier-protein] reductase (n-C4:0) | Acetoacetyl-ACP + H+ + NADPH ⇌ (3R)-3-Hydroxyacyl-[acyl-carrier protein] + NADP+ | cytosol | 1.1.1.100 | A7H1H_RS10770 or A7H1H_RS09775 or A7H1H_RS04325 | -
EAR10M11x: 10-methyl-trans-undec-2-enoyl-ACPNAD+ oxidoreductase (A-specific) | 10-methyl-trans-undec-2-enoyl-ACP + H+ + NADH → 10-methyl-undecanoyl-ACP + NAD+ | cytosol | 1.3.1.9 | A7H1H_RS10125 | -
EAR120x: enoyl-[acyl-carrier-protein] reductase (NADH) (n-C12:0) | H+ + NADH + trans-Dodec-2-enoyl-[acyl-carrier protein] → Dodecanoyl-ACP (n-C12:0ACP) + NAD+ | cytosol | 1.3.1.9 | A7H1H_RS10125 | -
EAR12M13x: 12-methyl-trans-tridec-2-enoyl-ACPNAD+ oxidoreductase (A-specific) | 12-methyl-trans-tridec-2-enoyl-ACP + H+ + NADH → 12-methyl-tridecanoyl-ACP + NAD+ | cytosol | 1.3.1.9 | A7H1H_RS10125 | -
EAR140x: enoyl-[acyl-carrier-protein] reductase (NADH) (n-C14:0) | H+ + NADH + trans-Tetradec-2-enoyl-[acyl-carrier protein] → Myristoyl-ACP (n-C14:0ACP) + NAD+ | cytosol | 1.3.1.9 | A7H1H_RS10125 | -
EAR14M15x: 14-methyl-trans-pentadec-2-enoyl-ACPNAD+ oxidoreductase (A-specific) | 14-methyl-trans-pentadec-2-enoyl-ACP + H+ + NADH → 14-methyl-pentadecanoyl-ACP + NAD+ | cytosol | 1.3.1.9 | A7H1H_RS10125 | -
EAR160x: enoyl-[acyl-carrier-protein] reductase (NADH) (n-C16:0) | H+ + NADH + trans-Hexadec-2-enoyl-[acyl-carrier protein] → NAD+ + Palmitoyl-ACP (n-C16:0ACP) | cytosol | 1.3.1.9 | A7H1H_RS10125 | -
EAR180x: enoyl-[acyl-carrier-protein] reductase (NADH) (n-C18:0) | H+ + NADH + trans-octadec-2-enoyl-[acyl-carrier protein] → NAD+ + Octadecanoyl-ACP (n-C18:0ACP) | cytosol | 1.3.1.9 | A7H1H_RS10125 | -
EAR40x: enoyl-[acyl-carrier-protein] reductase (NADH) (n-C4:0) | But-2-enoyl-[acyl-carrier protein] + H+ + NADH → Butyryl-ACP (n-C4:0ACP) + NAD+ | cytosol | 1.3.1.9 | A7H1H_RS10125 | -
EAR4M5x: 4-methyl-trans-pent-2-enoyl-ACPNAD+ oxidoreductase (A-specific) | 4-methyl-trans-pent-2-enoyl-ACP + H+ + NADH → 4-methyl-pentanoyl-ACP + NAD+ | cytosol | 1.3.1.9 | A7H1H_RS10125 | -
EAR60x: enoyl-[acyl-carrier-protein] reductase (NADH) (n-C6:0) | H+ + NADH + trans-Hex-2-enoyl-[acyl-carrier protein] → Hexanoyl-ACP (n-C6:0ACP) + NAD+ | cytosol | 1.3.1.9 | A7H1H_RS10125 | -
EAR6M7x: 6-methyl-trans-hept-2-enoyl-ACPNAD+ oxidoreductase (A-specific) | 6-methyl-trans-hept-2-enoyl-ACP + H+ + NADH → 6-methyl-heptanoyl-ACP + NAD+ | cytosol | 1.3.1.9 | A7H1H_RS10125 | -
EAR80x: enoyl-[acyl-carrier-protein] reductase (NADH) (n-C8:0) | H+ + NADH + trans-Oct-2-enoyl-[acyl-carrier protein] → NAD+ + Octanoyl-ACP (n-C8:0ACP) | cytosol | 1.3.1.9 | A7H1H_RS10125 | -
EAR8M9x: 8-methyl-trans-non-2-enoyl-ACPNAD+ oxidoreductase (A-specific) | 8-methyl-trans-non-2-enoyl-ACP + H+ + NADH → 8-methyl-nonanoyl-ACP + NAD+ | cytosol | 1.3.1.9 | A7H1H_RS10125 | -
FACOAL140i: Fatty-Acid- Coenzyme A Ligase (Tetradecanoate) | ATP + CoA + tetradecanoate (n-C14:0) → AMP + Diphosphate + Tetradecanoyl-CoA (n-C14:0CoA) | cytosol | 6.2.1.3 | A7H1H_RS10775 | -
FACOAL160i: C160 Fatty Acid Activation | ATP + CoA + Hexadecanoate (n-C16:0) → AMP + Palmitoyl-CoA (n-C16:0CoA) + Diphosphate | cytosol | 6.2.1.3 | A7H1H_RS10775 | -
FACOAL161: Fatty-Acid- Coenzyme A Ligase (Hexadecenoate) | ATP + CoA + Hexadecenoate (n-C16:1) ⇌ AMP + Hexadecenoyl-CoA (n-C16:1CoA) + Diphosphate | cytosol | - | A7H1H_RS10775 | -
FACOAL180i: C180 Fatty Acid Activation | ATP + CoA + octadecanoate (n-C18:0) → AMP + Diphosphate + Stearoyl-CoA (n-C18:0CoA) | cytosol | 6.2.1.3 | A7H1H_RS10775 | -
FACOAL181i: C181 Fatty Acid Activation | ATP + CoA + octadecenoate (n-C18:1) → AMP + Octadecenoyl-CoA (n-C18:1CoA) + Diphosphate | cytosol | 6.2.1.3 | A7H1H_RS10775 | -
FACOALAI15: fatty-acid--CoA ligase (ANTEISO15) | ATP + CoA + Fatty acid (Anteiso-C15:0) ⇌ fa4coa,Anteiso-C15:0 CoA Anteisopentadecanoyl-CoA + AMP + Diphosphate | cytosol | 6.2.1.3 | A7H1H_RS10775 | -
FACOALAI17: fatty-acid--CoA ligase (ANTEISO17) | ATP + CoA + Fatty acid (Anteiso-C17:0) ⇌ fa12coa,Anteiso-C17:0 CoA Anteisoheptadecanoyl-CoA + AMP + Diphosphate | cytosol | 6.2.1.3 | A7H1H_RS10775 | -
FACOALI14: fatty-acid--CoA ligase (ISO14) | ATP + CoA + Fatty acid (Iso-C14:0) ⇌ AMP + fa1coa,Iso-C14:0 CoA Isotetradecanoyl-CoA + Diphosphate | cytosol | 6.2.1.3 | A7H1H_RS10775 | -
FACOALI15: fatty-acid--CoA ligase (ISO15) | ATP + CoA + Fatty acid (Iso-C15:0) ⇌ AMP + fa3coa,Iso-C15:0 CoA Isopentadecanoyl-CoA + Diphosphate | cytosol | 6.2.1.3 | A7H1H_RS10775 | -
FACOALI16: fatty-acid--CoA ligase (ISO16) | ATP + CoA + Fatty acid (iso-C16:0) ⇌ AMP + fa6coa,Iso-C16:0 CoA Isohexadecanoyl-CoA + Diphosphate | cytosol | 6.2.1.3 | A7H1H_RS10775 | -
FACOALI17: fatty-acid--CoA ligase (ISO17) | ATP + CoA + Fatty acid (Iso-C17:0) ⇌ AMP + fa11coa, Iso-C17:0 CoA Isoheptadecanoyl-CoA + Diphosphate | cytosol | 6.2.1.3 | A7H1H_RS10775 | -

Genes: A7H1H_RS10770, A7H1H_RS09775, A7H1H_RS04325, A7H1H_RS09765, A7H1H_RS01460, A7H1H_RS05155, A7H1H_RS10125, A7H1H_RS10775